One subsystem of SRR9220011.asm1 (Gibbons-Lab/2021_microbiome_course_data), a genome-scale metabolic model of an organism or community that the file does not name: 6 reactions and 12 genes.
The model file names no subsystems; reactions are grouped by the subsystem or pathway that their identifiers have in BiGG, VMH, KEGG or MetaCyc, so a group may be only a fragment of its pathway.

1. 4HGLSD, EC 1.2.1.88
   L 4 Hydroxyglutamate semialdehyde + H2O + NAD+ <-> L erythro 4 Hydroxyglutamate + 2 H+ + NADH  (cytosol)
   Genes: k141_217_120
   Rhea 31243, 31244; KEGG R05051; MetaNetX MNXR95015

2. Dehydroglycine Hydratase
   Dehydroglycine + H2O + H+ -> Glyoxylate + Ammonium  (cytosol)
   Genes: none (spontaneous)

3. Glyoxalate carboligase, EC 4.1.1.47
   2 Glyoxylate + H+ -> 2-Hydroxy-3-oxopropanoate + CO2  (cytosol)
   Genes: k141_219_3 or k141_254_7
   Rhea 10136, 10137; KEGG R00013; MetaNetX MNXR100303

4. Glycolate dehydrogenase (NAD), EC 1.1.1.26, 1.1.1.29, 1.1.1.79
   Glyoxylate + H+ + NADH -> Glycolate + NAD+  (cytosol)
   Genes: k141_161_22 or k141_217_111 or k141_263_62 or k141_85_27 or (k141_29_4 and k141_29_5) or (k141_29_3 and k141_29_4 and k141_29_5)
   Rhea 18229, 18230; KEGG R00717; MetaNetX MNXR100331

5. Glycolate dehydrogenase (NADP), EC 1.1.1.79
   Glyoxylate + H+ + NADPH -> Glycolate + NADP+  (cytosol)
   Genes: k141_161_22 or k141_217_111
   Rhea 10992, 10993; KEGG R00465; MetaNetX MNXR100332

6. Glycerate kinase, EC 2.7.1.31
   ATP + (R)-Glycerate -> 3-Phospho-D-glycerate + ADP + H+  (cytosol)
   Genes: k141_254_1 or k141_85_26
   Rhea 23516, 23517; KEGG R01514; MetaNetX MNXR100328

Subsystem: Glyoxylate Metabolism